Cardiolipin Biosynthesis CL(16:1(9Z)/22:5(4Z,7Z,10Z,13Z,16Z)/20:4(5Z,8Z,11Z,14Z)/18:2(9Z,12Z)) (SMP0288839)

Organism: Mus musculus
Category: Metabolite Pathway / Metabolic

Description
Cardiolipin (CL) is an important component of the inner mitochondrial membrane where it constitutes about 20% of the total lipid composition. It is essential for the optimal function of numerous enzymes that are involved in mitochondrial energy metabolism (Wikipedia). Cardiolipin biosynthesis occurs mainly in the mitochondria, but there also exists an alternative synthesis route for CDP-diacylglycerol that takes place in the endoplasmic reticulum. This second route may supplement this pathway. All membrane-localized enzymes are coloured dark green in the image. First, dihydroxyacetone phosphate (or glycerone phosphate) from glycolysis is used by the cytosolic enzyme glycerol-3-phosphate dehydrogenase [NAD(+)] to synthesize sn-glycerol 3-phosphate. Second, the mitochondrial outer membrane enzyme glycerol-3-phosphate acyltransferase esterifies an acyl-group to the sn-1 position of sn-glycerol 3-phosphate to form 1-acyl-sn-glycerol 3-phosphate (lysophosphatidic acid or LPA). Third, the enzyme 1-acyl-sn-glycerol-3-phosphate acyltransferase converts LPA into phosphatidic acid (PA or 1,2-diacyl-sn-glycerol 3-phosphate) by esterifying an acyl-group to the sn-2 position of the glycerol backbone. PA is then transferred to the inner mitochondrial membrane to continue cardiolipin synthesis. Fourth, magnesium-dependent phosphatidate cytidylyltransferase catalyzes the conversion of PA into CDP-diacylglycerol. Fifth, CDP-diacylglycerol--glycerol-3-phosphate 3-phosphatidyltransferase synthesizes phosphatidylglycerophosphate (PGP). Sixth, phosphatidylglycerophosphatase and protein-tyrosine phosphatase dephosphorylates PGP to form phosphatidylglycerol (PG). Last, cardiolipin synthase catalyzes the synthesis of cardiolipin by transferring a phosphatidyl group from a second CDP-diacylglycerol to PG. It requires a divalent metal cation cofactor.

Reactions among these elements
1. Dihydroxyacetone phosphate + NADH => Glycerol 3-phosphate + NAD; catalyst: Glycerol-3-phosphate dehydrogenase [NAD(+)], cytoplasmic (Gpd1)
2. LysoPA(16:1(9Z)/0:0) + Osbondoyl-CoA => PA(16:1(9Z)/22:5(4Z,7Z,10Z,13Z,16Z)) + Coenzyme A; catalyst: 1-Acyl-sn-glycerol-3-phosphate acyltransferase epsilon (Agpat5)
3. Cytidine triphosphate + PA(16:1(9Z)/22:5(4Z,7Z,10Z,13Z,16Z)) => Pyrophosphate + CDP-DG(16:1(9Z)/22:5(4Z,7Z,10Z,13Z,16Z)); catalyst: Phosphatidate cytidylyltransferase 2 (Cds2)
4. CDP-DG(16:1(9Z)/22:5(4Z,7Z,10Z,13Z,16Z)) + Glycerol 3-phosphate => PGP(16:1(9Z)/22:5(4Z,7Z,10Z,13Z,16Z)) + Cytidine monophosphate; catalyst: CDP-diacylglycerol--glycerol-3-phosphate 3-phosphatidyltransferase, mitochondrial (Pgs1)

Proteins
Glycerol-3-phosphate dehydrogenase [NAD(+)], cytoplasmic (Gpd1, P13707); Glycerol-3-phosphate dehydrogenase [NAD(+)], cytoplasmic (Gpd1, Q5DTS5); 1-Acyl-sn-glycerol-3-phosphate acyltransferase epsilon (Agpat5, Q9D1E8); 1-acyl-sn-glycerol-3-phosphate acyltransferase epsilon (Agpat5, Q8CGN6); Phosphatidate cytidylyltransferase 2 (Cds2, Q99L43); Phosphatidate cytidylyltransferase 2 (Cds2, Q6NSU1); CDP-diacylglycerol--glycerol-3-phosphate 3-phosphatidyltransferase, mitochondrial (Pgs1, Q8BHF7); CDP-diacylglycerol--glycerol-3-phosphate 3-phosphatidyltransferase, mitochondrial (Pgs1, Q8R4R7); Phosphatidylglycerophosphatase and protein-tyrosine phosphatase 1 (Ptpmt1, Q66GT5); Phosphatidylglycerophosphatase and protein-tyrosine phosphatase 1 (Ptpmt1, Q9D622); Glycerol-3-phosphate acyltransferase; Cardiolipin synthase

Genes in the diagram
Gpam, Crls1

Metabolites
CDP-DG(16:1(9Z)/22:5(4Z,7Z,10Z,13Z,16Z)); CDP-DG(20:4(5Z,8Z,11Z,14Z)/18:2(9Z,12Z)); Coenzyme A; Cytidine monophosphate; Cytidine triphosphate; Dihydroxyacetone phosphate; Glycerol 3-phosphate; Hydrogen Ion; LysoPA(16:1(9Z)/0:0); NAD; NADH; Osbondoyl-CoA; PA(16:1(9Z)/22:5(4Z,7Z,10Z,13Z,16Z)); PG(16:0/16:0); PGP(16:1(9Z)/22:5(4Z,7Z,10Z,13Z,16Z)); Phosphate; Pyrophosphate; Water

References
PMID 3027100, PMID 3755721, PMID 3015943, PMID 1721057, PMID 16682971, PMID 16141072